iCN718 strain model 470.2423: Tyrosine metabolism
Organism: Acinetobacter baumannii strain 470.2423
17 reactions and 38 genes.

reaction | equation | compartment | EC | gene rule | PMID
CMHMI: 5 carboxymethyl 2 hydroxymuconate delta isomerase | 5-Carboxymethyl-2-hydroxymuconate -> 5-Carboxy-2-oxohept-3-enedioate | cytosol | 5.3.3.10 | ABAYE1465 | -
MACACI: Maleylacetoacetate isomerase | 4 Maleylacetoacetate C8H6O6 -> 4 Fumarylacetoacetate C8H6O6 | cytosol | 5.2.1.2 | ABAYE0067 | -
FUMAC: Fumarylacetoacetase | 4 Fumarylacetoacetate C8H6O6 + H2O <-> Acetoacetate + Fumarate + H+ | cytosol | 3.7.1.2 | ABAYE0068 | -
34DHOXPEGOX: 3,4-Dihydroxyphenylethyleneglycol NAD+ oxidoreductase | 3,4-Dihydroxymandelaldehyde + H+ + NADH <-> 3,4-Dihydroxyphenylethyleneglycol + NAD+ | cytosol | 1.1.1.1 | ABAYE0763 or ABAYE1463 or ABAYE1522 or ABAYE1861 or p2ABAYE0004 or p3ABAYE0020 or p3ABAYE0024 | -
TYRTA: Tyrosine transaminase | 2-Oxoglutarate + L-Tyrosine <-> 3-(4-Hydroxyphenyl)pyruvate + L-Glutamate | cytosol | 2.6.1.1, 2.6.1.5, 2.6.1.57 | ABAYE3130 or ABAYE3795 or ABAYE0951 | -
34HPPOR: 4 Hydroxyphenylpyruvateoxygen oxidoreductase | 3-(4-Hydroxyphenyl)pyruvate + O2 -> CO2 + Homogentisate | cytosol | 1.13.11.27 | ABAYE0064 | -
HGENT | Homogentisate + NADPH + O2 <-> CO2 + Genald + NADP+ | cytosol | - | - | -
FBFM2 | NADH + O2 + Tyramine <-> Dopamine + NAD+ | cytosol | - | ABAYE0129 or ABAYE0435 or ABAYE2606 or ABAYE2614 | -
CAOPT3 | Dopamine + O2 <-> 3,4-Dihydroxyphenylacetaldehyde + Hydrogen peroxide + Ammonium | cytosol | - | tynA [ABAYE1710] | -
DPCHR | 2-L-Carboxy-2,3-dihydroindole-5,6-quinone + H+ <-> CO2 + Dopamine | cytosol | - | ABAYE1027 | -
DHI56 | CO2 + Dopamine <-> Dhi562 | cytosol | - | - | -
FBFM3 | 4-Hydroxyphenylacetaldehyde + NADPH + O2 <-> S)-4-Hydroxymandelonitrile + NADP+ | cytosol | - | ABAYE0129 or ABAYE0435 or ABAYE2606 or ABAYE2614 | -
FLAVO2 | H2O + H+ + 3-hydroxyphenylacetate + NADH + O2 <-> 3-4-Dihydroxyphenylacetate + NAD+ | cytosol | - | ABAYE3078 | -
HPA3MO: 4 hydroxyphenylacetate 3 monooxygenase nadh | 4-Hydroxyphenylacetate + H+ + NADH + O2 <-> 3-4-Dihydroxyphenylacetate + H2O + NAD+ | cytosol | 1.14.14.9 | ABAYE3078 | -
CAOPT2 | O2 + Tyramine <-> 4-Hydroxyphenylacetate + Hydrogen peroxide + Ammonium | cytosol | - | tynA [ABAYE1710] | -
OMP | N-methyltyraminium + S-Adenosyl-L-methionine <-> Hordenine + S-Adenosyl-L-homocysteine | cytosol | - | ABAYE0624 or ABAYE2481 or ABAYE2566 or ABAYE2771 or ABAYE2871 | -
BKCT | Glycine + 4 Hydroxyphenylacetyl CoA C29H42N7O18P3S <-> CoA + 4-Hydroxyphenylacetylglycine | cytosol | - | ABAYE0497 or ABAYE0625 or ABAYE1513 or ABAYE1675 or ABAYE1715 or ABAYE2153 or ABAYE2367 or ABAYE2457 or ABAYE2483 or ABAYE3572 or ABAYE3588 or ABAYE3697 | -